Riboflavin metabolism in Dialister invisus DSM 15470
Subsystem of EMBL GEMs Dialister invisus DSM 15470, a genome-scale metabolic model of Dialister invisus DSM 15470. It holds 3 reactions and 3 genes.
The model file names no subsystems; reactions are grouped by the subsystem or pathway that their identifiers have in BiGG, VMH, KEGG or MetaCyc, so a group may be only a fragment of its pathway.

1. ACP1 FMN, EC 3.1.3.2
   FMN + H2O → Phosphate + Riboflavin  (cytosol)
   Genes: surE

2. GTP cyclohydrolase II
   GTP + 3 H2O → Formate + 2 H+ + Diphosphate + 2 5 Diamino 6 hydroxy 4 5 phosphoribosylamino pyrimidine  (cytosol)
   Genes: WP_007069502.1

3. Diaminohydroxyphosphoribosylaminopyrimidine deaminase
   H+ + H2O + 2 5 Diamino 6 hydroxy 4 5 phosphoribosylamino pyrimidine → 5-Amino-6-(5'-phosphoribosylamino)uracil + Ammonium  (cytosol)
   Genes: ribD

Genes: surE, ribD, WP_007069502.1